One subsystem of iBsu1147R (tibbdc/ECMpy), a genome-scale metabolic model of Bacillus subtilis subsp. subtilis str. 168: 4 reactions and 4 genes.
The model file names no subsystems; reactions are grouped by the subsystem or pathway that their identifiers have in BiGG, VMH, KEGG or MetaCyc, so a group may be only a fragment of its pathway.

1. Hydroxymethylglutaryl-CoA lyase (EC 4.1.3.4)
   (S)-3-Hydroxy-3-methylglutaryl-CoA ⇌ Acetoacetate + Acetyl-CoA  (cytosol)
   Genes: ldeG

2. 4-hydroxy-3-methylbut-2-enyl diphosphate reductase (EC 1.17.1.2), EC 1.17.7.4
   1-Hydroxy-2-methyl-2-butenyl 4-diphosphate + H+ + NADPH → H2O + Isopentenyl diphosphate + NADP+  (cytosol)
   Genes: ispH

3. Heptaprenyl diphosphate synthase component II (EC 2.5.1.30);Heptaprenyl diphosphate synthase component I (EC 2.5.1.30)(BSU22760)
   Geranylgeranyl diphosphate + Isopentenyl diphosphate → all-trans-Pentaprenyl diphosphate + Pyrophosphate  (cytosol)
   Genes: hepT and hepS

4. 4-hydroxy-3-methylbut-2-enyl diphosphate reductase (EC 1.17.1.2), EC 1.17.7.4
   1-Hydroxy-2-methyl-2-butenyl 4-diphosphate + H+ + NADPH → Dimethylallyl diphosphate + H2O + NADP+  (cytosol)
   Genes: ispH

Genes: ldeG, ispH, hepT, hepS

Subsystem: Terpenoid backbone biosynthesis